AGORA2 Escherichia coli KTE39: Nitrogen metabolism
Organism: Escherichia coli KTE39
4 reactions and 4 genes.

1. NADH:hydroxylamine oxidoreductase (HAMNOR)
   H2O + NAD+ + Ammonium <=> 2 H+ + Hydroxylamine + NADH  (cytosol)
   Genes: WG9_RS17330 or WP_000458843.1

2. nitric oxide dioxygenase (NODOx), EC 1.14.12.17
   NADH + 2 Nitric oxide + 2 O2 => H+ + NAD+ + 2 Nitrate  (cytosol)
   Genes: 1169356.3.3318_88.peg

3. nitric oxide dioxygenase (NODOy), EC 1.14.12.17
   NADPH + 2 Nitric oxide + 2 O2 => H+ + NADP+ + 2 Nitrate  (cytosol)
   Genes: 1169356.3.3318_88.peg

4. Ureidoglycolate hydrolase (UGLYCH), EC 3.5.3.19
   H2O + 2 H+ + (-)-Ureidoglycolate => CO2 + glyoxylate + 2 Ammonium  (cytosol)
   Genes: WG9_RS18895